# Cobalamin transport and metabolism - Escherichia coli APEC O1 (APEC)
KEGG pathway ecv04980
Organism: Escherichia coli APEC O1 (APEC) (Prokaryotes > Bacteria > Enterobacteria > Escherichia)
Genes are placed on KEGG's reference pathway by orthology. The organism may not use every step.
Class: Organismal Systems > Digestive system

Interactions and regulation (reference wiring, genes placed by orthology)
  Cobamide coenzyme activates APECO1_3613 [MUT].

Genes
  APECO1_3613: conserved hypothetical protein [K01847; EC 5.4.99.2]
  metH (APECO1_2458): 5-methyltetrahydrofolate--homocysteine methyltransferase [K00548; EC 2.1.1.13]
